One subsystem of Path2Models BMID000000142389, a genome-scale metabolic model of Arthrospira platensis (strain NIES-39 / IAM M-135): 8 reactions and 9 genes.
The model assigns no subsystems; reactions are grouped by the KEGG pathway of their KEGG reaction, so a group may be only a fragment of its pathway. Arrows are two-way because the pipeline did not curate directions.

reaction | equation | compartment | EC | gene rule | PMID
O3-acetyl-L-serine:hydrogen-sulfide 2-amino-2-carboxyethyltransferase | acetate + L-cysteine zwitterion ⇌ O-acetyl-L-serine zwitterion + hydrogen sulfide | intracellular | 2.5.1.47, 2.5.1.49, 2.5.1.65, 4.2.99.8 | NIES39_F00550 or NIES39_M01450 or NIES39_Q02980 | -
acetyl-CoA:L-serine O-acetyltransferase | CoA + O-acetyl-L-serine zwitterion ⇌ acetyl-CoA(4-) + L-serine | intracellular | 2.3.1.30 | NIES39_E00610 or NIES39_M01460 | -
adenosine 3',5'-bisphosphate,sulfite:oxidized-thioredoxin oxidoreductase (3'-phosphoadenosine-5'-phosphosulfate -forming) | H(+) + thioredoxin disulfide + adenosine 3',5'-bisphosphate + HSO(3)(-) ⇌ thioredoxin + 3'-phosphoadenosine-5'-phosphosulfate | intracellular | 1.8.4.8 | NIES39_J01100 | -
ATP:adenylylsulfate 3'-phosphotransferase | H(+) + 3'-phosphoadenosine-5'-phosphosulfate + ADP ⇌ adenosine 5'-phosphosulfate + ATP | intracellular | 2.7.1.25 | NIES39_A01770 or NIES39_B00270 | -
ATP:sulfate adenylyltransferase | H(+) + ATP + sulfate ⇌ diphosphate(3-) + adenosine 5'-phosphosulfate | intracellular | 2.7.7.4 | NIES39_A06770 | -
3'-Phospho-5'-adenylyl sulfate 3'-phosphohydrolase | H2O + 3'-phosphoadenosine-5'-phosphosulfate ⇌ adenosine 5'-phosphosulfate + phosphate | intracellular | 3.1.3.7 | NIES39_B00270 or NIES39_A01770 | -
ADP:sulfate adenylyltransferase | H(+) + sulfate + ADP ⇌ adenosine 5'-phosphosulfate + phosphate | intracellular | 2.7.7.5 | NIES39_A06770 | -
Adenylylsulfate sulfohydrolase | H2O + adenosine 5'-phosphosulfate ⇌ 2 H(+) + AMP + sulfate | intracellular | 3.6.2.1 | NIES39_A06770 | -

Subsystem: Sulfur metabolism